Path2Models BMID000000140976: D-Arginine and D-ornithine metabolism
Organism: Mesorhizobium ciceri bv. biserrulae (strain HAMBI 2942 / LMG 23838 / WSM1271)
3 reactions and 1 gene.
The model assigns no subsystems; reactions are grouped by the KEGG pathway of their KEGG reaction, so a group may be only a fragment of its pathway. Arrows are two-way because the pipeline did not curate directions.

1. D-Arginine:2-oxoglutarate aminotransferase, EC 2.6.1.21
   D-argininium(1+) + a 2-oxocarboxylate <=> 5-guanidino-2-oxopentanoate + a D-amino acid  (intracellular)
   Genes: Mesci_3711

2. D-Ornithine:2-oxoglutarate aminotransferase, EC 2.6.1.21
   D-ornithinium(1+) + a 2-oxocarboxylate <=> 5-amino-2-oxopentanoic acid zwitterion + a D-amino acid  (intracellular)
   Genes: Mesci_3711

3. D-Ornithine:oxygen oxidoreductase (deaminating), EC 1.4.3.3
   NH4(+) + 5-amino-2-oxopentanoic acid zwitterion + hydrogen peroxide <=> D-ornithinium(1+) + H2O + dioxygen  (intracellular)
   Genes: Mesci_3711